One subsystem of Elusimicrobium_minutum_Pei191_SEED_model (yw595/SEED), a genome-scale metabolic model of Elusimicrobium minutum Pei191: 6 reactions and 4 genes.

1. Deoxyadenosine:orthophosphate ribosyltransferase, EC 2.4.2.4
   Phosphate + H+ + Deoxyadenosine <=> Adenine + deoxyribose-1-phosphate  (cytosol)
   Genes: peg.650

2. 2-Deoxy-D-ribose 1-phosphate 1,5-phosphomutase, EC 5.4.2.7
   deoxyribose-1-phosphate <=> deoxyribose-5-phosphate  (cytosol)
   Genes: peg.286

3. 2-Deoxy-D-ribose-5-phosphate acetaldehyde-lyase, EC 4.1.2.4
   deoxyribose-5-phosphate <=> Acetaldehyde + Glyceraldehyde3-phosphate  (cytosol)
   Genes: peg.158

4. Deoxyribokinase, EC 2.7.1.15
   ADP + deoxyribose-5-phosphate <=> ATP + Thyminose  (cytosol)
   Genes: peg.187

5. Deoxyguanosine:orthophosphate ribosyltransferase, EC 2.4.2.4
   Phosphate + H+ + Deoxyguanosine <=> Guanine + deoxyribose-1-phosphate  (cytosol)
   Genes: peg.650

6. D-Ribose 1,5-phosphomutase, EC 5.4.2.7
   Ribose 1-phosphate <=> ribose-5-phosphate  (cytosol)
   Genes: peg.286

Subsystem: Deoxyribose and Deoxynucleoside Catabolism